A KEGG organism pathway
Organism: Staphylococcus piscifermentans (Prokaryotes > Bacteria > Bacilli > Staphylococcus)
Genes are placed on KEGG's reference pathway by orthology. The organism may not use every step.
Only part of this genome's gene assignments is listed here. (part 1 of 2)

Reaction sequence 1:
1. D-Fructose 6-phosphate + D-Glyceraldehyde 3-phosphate <=> D-Erythrose 4-phosphate + D-Xylulose 5-phosphate (R01067, EC 2.2.1.1). Catalysed by transketolase: tkt (SAMEA4384060_1594).
2. D-Erythrose 4-phosphate + D-Fructose 6-phosphate <=> Sedoheptulose 7-phosphate + D-Glyceraldehyde 3-phosphate. Sedoheptulose 7-phosphate + D-Glyceraldehyde 3-phosphate <=> D-Erythrose 4-phosphate + D-Fructose 6-phosphate (R08575, EC 2.2.1.2). Catalysed by transaldolase: tal (SAMEA4384060_1183).
3. Sedoheptulose 7-phosphate + D-Glyceraldehyde 3-phosphate <=> D-Ribose 5-phosphate + D-Xylulose 5-phosphate (R01641, EC 2.2.1.1). Catalysed by transketolase: tkt.
4. D-Xylulose 5-phosphate <=> D-Ribulose 5-phosphate. D-Ribulose 5-phosphate <=> D-Xylulose 5-phosphate (R01529, EC 5.1.3.1). Catalysed by ribulose-phosphate 3-epimerase: rpe (SAMEA4384060_1721).
5. D-Ribulose 5-phosphate <=> D-Ribose 5-phosphate. D-Ribose 5-phosphate <=> D-Ribulose 5-phosphate (R01056, EC 5.3.1.6). Catalysed by ribose 5-phosphate isomerase A: rpi (SAMEA4384060_0695).

Reaction sequence 2:
1. D-Ribulose 5-phosphate + Formaldehyde <=> D-arabino-Hex-3-ulose 6-phosphate (R05338, EC 4.1.2.43). Catalysed by 3-hexulose-6-phosphate synthase: SAMEA4384060_1853.
2. D-arabino-Hex-3-ulose 6-phosphate <=> D-Fructose 6-phosphate (R05339, EC 5.3.1.27). Catalysed by 6-phospho-3-hexuloisomerase: hxlB_1 (SAMEA4384060_1854), hxlB_2 (SAMEA4384060_2298).
3. D-Fructose 6-phosphate <=> D-Fructose 1,6-bisphosphate. ATP + D-Fructose 6-phosphate <=> ADP + D-Fructose 1,6-bisphosphate (R00756, EC 2.7.1.11). Catalysed by 6-phosphofructokinase 1: pfk (SAMEA4384060_1259).
4. D-Fructose 1,6-bisphosphate <=> D-Glyceraldehyde 3-phosphate. D-Fructose 1,6-bisphosphate <=> Glycerone phosphate + D-Glyceraldehyde 3-phosphate (R01068, EC 4.1.2.13). Catalysed by fructose-bisphosphate aldolase, class I: fda (SAMEA4384060_0406); fructose-bisphosphate aldolase, class II: fba (SAMEA4384060_0910).

Reaction sequence 3:
1. Sulfate <=> Adenylyl sulfate. ATP + Sulfate <=> Diphosphate + Adenylyl sulfate (R00529, EC 2.7.7.4). Catalysed by sulfate adenylyltransferase: sat (SAMEA4384060_2464).
2. Adenylyl sulfate <=> 3'-Phosphoadenylyl sulfate. ATP + Adenylyl sulfate <=> ADP + 3'-Phosphoadenylyl sulfate (R00509, EC 2.7.1.25). Catalysed by adenylylsulfate kinase: cysC (SAMEA4384060_2463).
3. 3'-Phosphoadenylyl sulfate <=> Sulfite. Thioredoxin + 3'-Phosphoadenylyl sulfate <=> Thioredoxin disulfide + Sulfite + Adenosine 3',5'-bisphosphate (R02021, EC 1.8.4.8). Catalysed by phosphoadenosine phosphosulfate reductase: cysH (SAMEA4384060_2469).
4. Sulfite <=> Hydrogen sulfide. Hydrogen sulfide + 3 NADP+ + 3 H2O <=> Sulfite + 3 NADPH + 3 H+ (R00858, EC 1.8.1.2). Catalysed by sulfite reductase (NADPH) flavoprotein alpha-component: cysJ (SAMEA4384060_2468); sulfite reductase (NADPH) hemoprotein beta-component: cysI (SAMEA4384060_2467).

Reaction sequence 4:
1. Acetyl-CoA <=> Acetyl phosphate. Acetyl-CoA + Orthophosphate <=> CoA + Acetyl phosphate (R00230, EC 2.3.1.8). Catalysed by phosphate acetyltransferase: eutD (SAMEA4384060_2280).
2. Acetyl phosphate <=> Acetate. ATP + Acetate <=> ADP + Acetyl phosphate (R00315, EC 2.7.2.1). Catalysed by acetate kinase: ackA (SAMEA4384060_1247).

Reaction sequence 5 (genes listed for only part of it):
1. CO2 + D-Ribulose 1,5-bisphosphate <=> 3-Phospho-D-glycerate. Reaction R00024.
2. 3-Phospho-D-glycerate <=> 3-Phospho-D-glyceroyl phosphate. ATP + 3-Phospho-D-glycerate <=> ADP + 3-Phospho-D-glyceroyl phosphate (R01512, EC 2.7.2.3). Catalysed by phosphoglycerate kinase: pgk (SAMEA4384060_2092).
3. 3-Phospho-D-glyceroyl phosphate <=> D-Glyceraldehyde 3-phosphate. D-Glyceraldehyde 3-phosphate + Orthophosphate + NAD+ <=> 3-Phospho-D-glyceroyl phosphate + NADH + H+ (R01061, EC 1.2.1.12, 1.2.1.59). Catalysed by glyceraldehyde 3-phosphate dehydrogenase (phosphorylating): gapA (SAMEA4384060_2094); glyceraldehyde-3-phosphate dehydrogenase (NAD(P)+) (phosphorylating): gapB (SAMEA4384060_1270). Alternatively: D-Glyceraldehyde 3-phosphate + Orthophosphate + NADP+ <=> 3-Phospho-D-glyceroyl phosphate + NADPH + H+ (R01063, EC 1.2.1.59). Catalysed by glyceraldehyde-3-phosphate dehydrogenase (NAD(P)+) (phosphorylating): gapB.
4. D-Glyceraldehyde 3-phosphate <=> Glycerone phosphate (R01015, EC 5.3.1.1). Catalysed by triosephosphate isomerase (TIM): tpiA (SAMEA4384060_2091).
5. D-Glyceraldehyde 3-phosphate + Glycerone phosphate <=> D-Fructose 1,6-bisphosphate. Reaction R01068 (fda, fba), as in step 4 of reaction sequence 2.
6. D-Fructose 1,6-bisphosphate <=> D-Fructose 6-phosphate. D-Fructose 1,6-bisphosphate + H2O <=> D-Fructose 6-phosphate + Orthophosphate (R00762, EC 3.1.3.11). Catalysed by fructose-1,6-bisphosphatase III: fbp (SAMEA4384060_0562).
7. D-Fructose 6-phosphate + D-Glyceraldehyde 3-phosphate <=> D-Erythrose 4-phosphate + D-Xylulose 5-phosphate. Reaction R01067 (tkt), as in step 1 of reaction sequence 1.
8. D-Erythrose 4-phosphate + Glycerone phosphate <=> Sedoheptulose 1,7-bisphosphate. Sedoheptulose 1,7-bisphosphate <=> Glycerone phosphate + D-Erythrose 4-phosphate (R01829, EC 4.1.2.13). Catalysed by fructose-bisphosphate aldolase, class I: fda; fructose-bisphosphate aldolase, class II: fba.
9. From the product of step 7: D-Erythrose 4-phosphate + D-Fructose 6-phosphate <=> Sedoheptulose 7-phosphate + D-Glyceraldehyde 3-phosphate. Reaction R08575 (tal), as in step 2 of reaction sequence 1.
10. From the product of step 8: Sedoheptulose 1,7-bisphosphate <=> Sedoheptulose 7-phosphate. Reaction R01845.
11. Sedoheptulose 7-phosphate + D-Glyceraldehyde 3-phosphate <=> D-Ribose 5-phosphate + D-Xylulose 5-phosphate. Reaction R01641 (tkt), as in step 3 of reaction sequence 1.
12. D-Ribose 5-phosphate <=> D-Ribulose 5-phosphate. Reaction R01056 (rpi), as in step 5 of reaction sequence 1.
13. From the product of step 11: D-Xylulose 5-phosphate <=> D-Ribulose 5-phosphate. Reaction R01529 (rpe), as in step 4 of reaction sequence 1.
14. D-Ribulose 5-phosphate <=> D-Ribulose 1,5-bisphosphate. Reaction R01523.

Reaction sequence 6 (genes listed for only part of it):
1. beta-D-Glucose 6-phosphate <=> D-Glucono-1,5-lactone 6-phosphate. beta-D-Glucose 6-phosphate + NADP+ <=> D-Glucono-1,5-lactone 6-phosphate + NADPH + H+ (R02736, EC 1.1.1.363, 1.1.1.49). Catalysed by glucose-6-phosphate 1-dehydrogenase: zwf_1 (SAMEA4384060_1025). Alternatively: beta-D-Glucose 6-phosphate + NAD+ <=> D-Glucono-1,5-lactone 6-phosphate + NADH + H+ (R10907, EC 1.1.1.363). Catalysed by glucose-6-phosphate 1-dehydrogenase: zwf_1.
2. D-Glucono-1,5-lactone 6-phosphate <=> 6-Phospho-D-gluconate. Reaction R02035.
3. 6-Phospho-D-gluconate <=> D-Ribulose 5-phosphate. 6-Phospho-D-gluconate + NADP+ <=> D-Ribulose 5-phosphate + CO2 + NADPH + H+ (R01528, EC 1.1.1.44). Catalysed by 6-phosphogluconate dehydrogenase: gnd_2 (SAMEA4384060_1436). Alternatively: 6-Phospho-D-gluconate + NAD+ <=> D-Ribulose 5-phosphate + CO2 + NADH + H+ (R10221, EC 1.1.1.343). Catalysed by 6-phosphogluconate dehydrogenase: gnd_2.
4. D-Ribulose 5-phosphate <=> D-Xylulose 5-phosphate. Reaction R01529 (rpe), as in step 4 of reaction sequence 1.
5. From the product of step 3: D-Ribulose 5-phosphate <=> D-Ribose 5-phosphate. Reaction R01056 (rpi), as in step 5 of reaction sequence 1.
6. D-Ribose 5-phosphate + D-Xylulose 5-phosphate <=> Sedoheptulose 7-phosphate + D-Glyceraldehyde 3-phosphate. Reaction R01641 (tkt), as in step 3 of reaction sequence 1.
7. Sedoheptulose 7-phosphate + D-Glyceraldehyde 3-phosphate <=> D-Erythrose 4-phosphate + D-Fructose 6-phosphate. Reaction R08575 (tal), as in step 2 of reaction sequence 1.
8. D-Erythrose 4-phosphate + D-Xylulose 5-phosphate <=> D-Fructose 6-phosphate + D-Glyceraldehyde 3-phosphate. Reaction R01067 (tkt), as in step 1 of reaction sequence 1.
9. D-Fructose 6-phosphate <=> alpha-D-Glucose 6-phosphate. alpha-D-Glucose 6-phosphate <=> D-Fructose 6-phosphate (R13199, EC 5.3.1.9). Catalysed by glucose-6-phosphate isomerase: pgi_1 (SAMEA4384060_1023), pgi_2 (SAMEA4384060_1998).
10. alpha-D-Glucose 6-phosphate <=> beta-D-Glucose 6-phosphate (R02739, EC 5.3.1.9). Catalysed by glucose-6-phosphate isomerase: pgi_1, pgi_2.

Reaction sequence 7 (genes listed for only part of it):
1. Acetyl-CoA <=> Pyruvate. 2 Reduced ferredoxin + Acetyl-CoA + CO2 + 2 H+ <=> 2 Oxidized ferredoxin + Pyruvate + CoA (R01196, EC 1.2.7.11). Catalysed by 2-oxoglutarate/2-oxoacid ferredoxin oxidoreductase subunit alpha: porA (SAMEA4384060_1644); 2-oxoglutarate/2-oxoacid ferredoxin oxidoreductase subunit beta: porB (SAMEA4384060_1643).
2. Pyruvate <=> Phosphoenolpyruvate. ATP + Pyruvate + Orthophosphate <=> AMP + Phosphoenolpyruvate + Diphosphate (R00206, EC 2.7.9.1). Catalysed by pyruvate, orthophosphate dikinase: ppdK (SAMEA4384060_0837).
3. Phosphoenolpyruvate <=> Oxaloacetate. Reaction R00345.
  Alternative to steps 2-3: Pyruvate <=> Oxaloacetate. ATP + Pyruvate + HCO3- <=> ADP + Orthophosphate + Oxaloacetate (R00344, EC 6.4.1.1). Catalysed by pyruvate carboxylase: pyc (SAMEA4384060_1824).
4. Oxaloacetate <=> (S)-Malate. (S)-Malate + NAD+ <=> Oxaloacetate + NADH + H+ (R00342, EC 1.1.1.37). Catalysed by malate dehydrogenase: mdh (SAMEA4384060_2184).
5. (S)-Malate <=> Fumarate. (S)-Malate <=> Fumarate + H2O (R01082, EC 4.2.1.2). Catalysed by fumarate hydratase, class II: fumC (SAMEA4384060_1126).
6. Fumarate <=> Succinate. Quinone + Succinate <=> Hydroquinone + Fumarate (R02164, EC 1.3.5.1). Catalysed by succinate dehydrogenase flavoprotein subunit: sdhA_2 (SAMEA4384060_1797); succinate dehydrogenase iron-sulfur subunit: sdhB_2 (SAMEA4384060_1796); succinate dehydrogenase cytochrome b subunit: sdhC (SAMEA4384060_1798).
7. Succinate <=> Succinyl-CoA. ATP + Succinate + CoA <=> ADP + Orthophosphate + Succinyl-CoA (R00405, EC 6.2.1.5). Catalysed by succinyl-CoA synthetase alpha subunit: sucD (SAMEA4384060_1688); succinyl-CoA synthetase beta subunit: sucC (SAMEA4384060_1689).
8. Succinyl-CoA <=> 2-Oxoglutarate. 2 Reduced ferredoxin + Succinyl-CoA + CO2 + 2 H+ <=> 2 Oxidized ferredoxin + 2-Oxoglutarate + CoA (R01197, EC 1.2.7.11, 1.2.7.3). Catalysed by 2-oxoglutarate/2-oxoacid ferredoxin oxidoreductase subunit alpha: porA; 2-oxoglutarate/2-oxoacid ferredoxin oxidoreductase subunit beta: porB.
9. 2-Oxoglutarate <=> Isocitrate. Isocitrate + NADP+ <=> 2-Oxoglutarate + CO2 + NADPH + H+ (R00267, EC 1.1.1.42). Catalysed by isocitrate dehydrogenase: icd (SAMEA4384060_1264).
10. Isocitrate <=> cis-Aconitate. Isocitrate <=> cis-Aconitate + H2O (R01900, EC 4.2.1.3). Catalysed by aconitate hydratase A / 2-methylisocitrate dehydratase: citB (SAMEA4384060_1587).
11. cis-Aconitate <=> Citrate. Citrate <=> cis-Aconitate + H2O (R01325, EC 4.2.1.3). Catalysed by aconitate hydratase A / 2-methylisocitrate dehydratase: citB.
12. Citrate <=> (3S)-Citryl-CoA. Reaction R01322.
13. (3S)-Citryl-CoA <=> Oxaloacetate + Acetyl-CoA. Reaction R00354.

Reaction sequence 8 (genes listed for only part of it):
1. Oxaloacetate + Propanoyl-CoA <=> 2-Methylcitrate. 2-Methylcitrate + CoA <=> Propanoyl-CoA + Oxaloacetate + H2O (R00931, EC 2.3.3.5). Catalysed by 2-methylcitrate synthase: citZ (SAMEA4384060_1263).
2. 2-Methylcitrate <=> 2-Methyl-trans-aconitate. Reaction R11263.
3. 2-Methyl-trans-aconitate <=> (Z)-But-2-ene-1,2,3-tricarboxylate. Reaction R11264.
4. (Z)-But-2-ene-1,2,3-tricarboxylate <=> (2S,3R)-3-Hydroxybutane-1,2,3-tricarboxylate. (2S,3R)-3-Hydroxybutane-1,2,3-tricarboxylate <=> (Z)-But-2-ene-1,2,3-tricarboxylate + H2O (R04425, EC 4.2.1.99). Catalysed by aconitate hydratase A / 2-methylisocitrate dehydratase: citB.
5. (2S,3R)-3-Hydroxybutane-1,2,3-tricarboxylate <=> Succinate. Reaction R00409.
6. Succinate <=> Fumarate. Reaction R02164 (sdhA_2, sdhB_2, sdhC), as in step 6 of reaction sequence 7.
7. Fumarate <=> (S)-Malate. Reaction R01082 (fumC), as in step 5 of reaction sequence 7.
8. (S)-Malate <=> Oxaloacetate. Reaction R00342 (mdh), as in step 4 of reaction sequence 7. Alternatively: (S)-Malate + Quinone <=> Oxaloacetate + Hydroquinone (R00361, EC 1.1.5.4). Catalysed by malate dehydrogenase (quinone): mqo (SAMEA4384060_0664).

Reaction sequence 9:
1. Nitrate <=> Nitrite. Nitrite + Acceptor + H2O <=> Nitrate + Reduced acceptor (R00798, EC 1.7.99.-). Catalysed by nitrate reductase / nitrite oxidoreductase, alpha subunit: narG (SAMEA4384060_0636); nitrate reductase / nitrite oxidoreductase, beta subunit: narH (SAMEA4384060_0637); nitrate reductase gamma subunit: narI (SAMEA4384060_0639).
2. Nitrite <=> Ammonia. Ammonia + 3 NAD+ + 2 H2O <=> Nitrite + 3 NADH + 3 H+ (R00787, EC 1.7.1.4). Catalysed by nitrite reductase [NAD(P)H] small subunit: nirD (SAMEA4384060_0633); nitrite reductase [NAD(P)H] large subunit: nirB (SAMEA4384060_0632). Alternatively: Ammonia + 3 NADP+ + 2 H2O <=> Nitrite + 3 NADPH + 3 H+ (R00789, EC 1.7.1.4). Catalysed by nitrite reductase [NAD(P)H] small subunit: nirD; nitrite reductase [NAD(P)H] large subunit: nirB.

Further reactions:
  Acetyl-CoA <=> Malonyl-CoA. ATP + Acetyl-CoA + HCO3- <=> ADP + Orthophosphate + Malonyl-CoA (R00742, EC 6.4.1.2). Catalysed by acetyl-CoA carboxylase, biotin carboxylase subunit: accC_1 (SAMEA4384060_0493), accC_2 (SAMEA4384060_1419); acetyl-CoA carboxylase carboxyl transferase subunit alpha: accA (SAMEA4384060_1258); acetyl-CoA carboxylase carboxyl transferase subunit beta: accD (SAMEA4384060_1257); acetyl-CoA carboxylase biotin carboxyl carrier protein: accB_1 (SAMEA4384060_0492), accB_2 (SAMEA4384060_1418).
  Propenoyl-CoA <=> Propanoyl-CoA. Propanoyl-CoA + NADP+ <=> Propenoyl-CoA + NADPH + H+ (R00919, EC 1.3.1.-). Catalysed by acrylyl-CoA reductase (NADPH): yhfP (SAMEA4384060_0659).
  (S)-3-Hydroxybutanoyl-CoA <=> Acetoacetyl-CoA. (S)-3-Hydroxybutanoyl-CoA + NAD+ <=> Acetoacetyl-CoA + NADH + H+ (R01975, EC 1.1.1.35). Catalysed by 3-hydroxyacyl-CoA dehydrogenase: SAMEA4384060_0074.
  Acetoacetyl-CoA <=> Acetyl-CoA. 2 Acetyl-CoA <=> CoA + Acetoacetyl-CoA (R00238, EC 2.3.1.16, 2.3.1.9). Catalysed by acetyl-CoA C-acetyltransferase: vraB (SAMEA4384060_0461); acetyl-CoA acyltransferase: fadA (SAMEA4384060_0073).
  Catechol <=> 2-Hydroxymuconate semialdehyde. Catechol + Oxygen <=> 2-Hydroxymuconate semialdehyde (R00816, EC 1.13.11.2). Catalysed by catechol 2,3-dioxygenase: catE (SAMEA4384060_1760).
  Acetaldehyde <=> Acetyl-CoA. Acetaldehyde + CoA + NAD+ <=> Acetyl-CoA + NADH + H+ (R00228, EC 1.2.1.10). Catalysed by acetaldehyde dehydrogenase / alcohol dehydrogenase: adhE (SAMEA4384060_0411).
  4-Methylcatechol <=> 2-Hydroxy-5-methyl-cis,cis-muconic semialdehyde. 4-Methylcatechol + Oxygen <=> 2-Hydroxy-5-methyl-cis,cis-muconic semialdehyde (R05295, EC 1.13.11.2). Catalysed by catechol 2,3-dioxygenase: catE.
  Oxaloacetate + Acetyl-CoA <=> Citrate. Citrate + CoA <=> Acetyl-CoA + H2O + Oxaloacetate (R00351, EC 2.3.3.5). Catalysed by 2-methylcitrate synthase: citZ.
  Isocitrate <=> Oxalosuccinate. Isocitrate + NADP+ <=> Oxalosuccinate + NADPH + H+ (R01899, EC 1.1.1.42). Catalysed by isocitrate dehydrogenase: icd.
  Oxalosuccinate <=> 2-Oxoglutarate. Oxalosuccinate <=> 2-Oxoglutarate + CO2 (R00268, EC 1.1.1.42). Catalysed by isocitrate dehydrogenase: icd.
  2-Oxoglutarate <=> L-Glutamate. L-Glutamate + NADP+ + H2O <=> 2-Oxoglutarate + Ammonia + NADPH + H+ (R00248, EC 1.4.1.13). Catalysed by glutamate synthase (NADPH) large chain: gltB_2 (SAMEA4384060_2431); glutamate synthase (NADPH) small chain: gltD (SAMEA4384060_2430).
  5-Aminopentanoate <=> 5-Oxopentanoate. 5-Aminopentanoate + 2-Oxoglutarate <=> 5-Oxopentanoate + L-Glutamate (R02274, EC 2.6.1.48). Catalysed by 4-aminobutyrate aminotransferase / (S)-3-amino-2-methylpropionate transaminase / 5-aminovalerate transaminase: puuE (SAMEA4384060_0112).
  5-Oxopentanoate <=> Glutarate. 5-Oxopentanoate + NAD+ + H2O <=> Glutarate + NADH + H+ (R02401, EC 1.2.1.20). Catalysed by succinate-semialdehyde dehydrogenase / glutarate-semialdehyde dehydrogenase: gabD_1 (SAMEA4384060_0110), gabD_2 (SAMEA4384060_0121).
  Glutaryl-CoA <=> Crotonoyl-CoA. Glutaryl-CoA + Electron-transferring flavoprotein <=> Crotonoyl-CoA + Reduced electron-transferring flavoprotein + CO2 (R02488, EC 1.3.8.6). Catalysed by glutaryl-CoA dehydrogenase: SAMEA4384060_0075.
  Glycine <=> L-Serine. 5,10-Methylenetetrahydrofolate + Glycine + H2O <=> Tetrahydrofolate + L-Serine (R00945, EC 2.1.2.1). Catalysed by glycine hydroxymethyltransferase: glyA (SAMEA4384060_0922).
  Hydroxypyruvate <=> D-Glycerate. D-Glycerate + NAD+ <=> Hydroxypyruvate + NADH + H+ (R01388, EC 1.1.1.26). Catalysed by glyoxylate reductase: ghrB_2 (SAMEA4384060_2036).
  D-Glycerate <=> 2-Phospho-D-glycerate. D-Glycerate + ATP <=> 2-Phospho-D-glycerate + ADP (R08572, EC 2.7.1.165). Catalysed by glycerate 2-kinase: glxK (SAMEA4384060_0214), SAMEA4384060_2129.
  2-Phospho-D-glycerate <=> Phosphoenolpyruvate. 2-Phospho-D-glycerate <=> Phosphoenolpyruvate + H2O (R00658, EC 4.2.1.11). Catalysed by enolase 1/2/3: eno (SAMEA4384060_2089).
  3-Oxoadipyl-CoA <=> Succinyl-CoA. Succinyl-CoA + Acetyl-CoA <=> CoA + 3-Oxoadipyl-CoA (R00829, EC 2.3.1.16). Catalysed by acetyl-CoA acyltransferase: fadA.
  Acetate <=> Acetyl-CoA. ATP + Acetate + CoA <=> AMP + Diphosphate + Acetyl-CoA (R00235, EC 6.2.1.1). Catalysed by acetyl-CoA synthetase: acsA_1 (SAMEA4384060_0237), acsA_2 (SAMEA4384060_1226).
  Formate + Tetrahydrofolate <=> 10-Formyltetrahydrofolate. Tetrahydrofolate + Formate + ATP <=> ADP + Orthophosphate + 10-Formyltetrahydrofolate (R00943, EC 6.3.4.3). Catalysed by formate--tetrahydrofolate ligase: fhs (SAMEA4384060_1227).
  10-Formyltetrahydrofolate <=> 5,10-Methenyltetrahydrofolate. 5,10-Methenyltetrahydrofolate + H2O <=> 10-Formyltetrahydrofolate + H+ (R01655, EC 3.5.4.9). Catalysed by methylenetetrahydrofolate dehydrogenase (NADP+) / methenyltetrahydrofolate cyclohydrolase: folD (SAMEA4384060_1880).
  5,10-Methenyltetrahydrofolate <=> 5,10-Methylenetetrahydrofolate. 5,10-Methylenetetrahydrofolate + NADP+ <=> 5,10-Methenyltetrahydrofolate + NADPH (R01220, EC 1.5.1.5). Catalysed by methylenetetrahydrofolate dehydrogenase (NADP+) / methenyltetrahydrofolate cyclohydrolase: folD.

This pathway is Microbial metabolism in diverse environments - Staphylococcus piscifermentans.
KEGG pathway spic01120
Class: Pathway map
